One subsystem of Gut microbiome atlas model msp_0011, a genome-scale metabolic model of Bacteroides thetaiotaomicron (metagenomic species pangenome msp_0011): 7 reactions.
The model file names no subsystems; reactions are grouped by the subsystem or pathway that their identifiers have in BiGG, VMH, KEGG or MetaCyc, so a group may be only a fragment of its pathway.

1. L-Aspartate 1-carboxy-lyase, EC 4.1.1.11, 4.1.1.15
   L-Aspartate + H+ => CO2 + beta-Alanine  (cytosol)

2. 3-Aminopropanoate:2-oxoglutarate aminotransferase, EC 2.6.1.19, 2.6.1.55
   2-Oxoglutarate + beta-Alanine <=> L-Glutamate + 3-Oxopropanoate  (cytosol)

3. L-Lysine:beta-alanine ligase (AMP-forming), EC 6.3.2.11
   ATP + L-Lysine + beta-Alanine => PPi + AMP + beta-Alanyl-L-lysine  (cytosol)

4. L-Arginine:beta-alanine ligase (AMP-forming), EC 6.3.2.11
   ATP + L-Arginine + beta-Alanine => PPi + AMP + beta-Alanyl-L-arginine  (cytosol)

5. (R)-Pantoate:beta-alanine ligase (AMP-forming), EC 6.3.2.1
   ATP + beta-Alanine + Pantoate => PPi + AMP + PAN  (cytosol)

6. beta-Aminopropion aldehyde:NAD+ oxidoreductase, EC 1.2.1.3
   H2O + NAD + 3-Aminopropanal => NADH + 2 H+ + beta-Alanine  (cytosol)

7. Propanoyl-CoA:(acceptor) 2,3-oxidoreductase, EC 1.3.99.3
   Acrylyl-CoA + FADH2 => FAD + Propionyl-CoA  (cytosol)

Subsystem: beta-Alanine metabolism